Cyanoamino acid metabolism - Burkholderia cenocepacia DDS 22E-1
KEGG pathway bcen00460
Organism: Burkholderia cenocepacia DDS 22E-1 (Prokaryotes > Bacteria > Betaproteobacteria > Burkholderia)
Derived from the reference map by orthology, which does not show that the pathway is active here.
Class: Metabolism > Metabolism of other amino acids

Reactions
* alpha-Aminopropiononitrile => Alanine. alpha-Aminopropiononitrile + 2 H2O <=> Alanine + Ammonia (R03542, EC 3.5.5.1). Catalysed by nitrilase: nit2 (DM39_513).
* gamma-Amino-gamma-cyanobutanoate => Glutamate. gamma-Amino-gamma-cyanobutanoate + 2 H2O <=> Glutamate + Ammonia (R01887, EC 3.5.5.1). Catalysed by nitrilase: nit2.
* L-Asparagine => L-Aspartate. L-Asparagine + H2O <=> L-Aspartate + Ammonia (R00485, EC 3.5.1.1). Catalysed by L-asparaginase: DM39_1844; L-asparaginase / beta-aspartyl-peptidase: iaaA (DM39_3710).
* 3-Cyano-L-alanine => gamma-Glutamyl-beta-cyanoalanine. 3-Cyano-L-alanine + L-Glutamate <=> gamma-Glutamyl-beta-cyanoalanine + H2O (R03970, EC 2.3.2.2). Catalysed by gamma-glutamyltranspeptidase / glutathione hydrolase: ggt (DM39_3691), ggt (DM39_2972), DM39_6948, DM39_7131.
* 3-Aminopropiononitrile => gamma-Glutamyl-beta-aminopropiononitrile. 3-Aminopropiononitrile + L-Glutamate <=> gamma-Glutamyl-beta-aminopropiononitrile + H2O (R03971, EC 2.3.2.2). Catalysed by gamma-glutamyltranspeptidase / glutathione hydrolase: ggt, DM39_6948, DM39_7131.
* Dhurrin => (S)-4-Hydroxymandelonitrile. Dhurrin + H2O <=> (S)-4-Hydroxymandelonitrile + beta-D-Glucose (R10035, EC 3.2.1.21). Catalysed by beta-glucosidase: DM39_3679, DM39_2501.
* Glycine <=> L-Serine. 5,10-Methylenetetrahydrofolate + Glycine + H2O <=> Tetrahydrofolate + L-Serine (R00945, EC 2.1.2.1). Catalysed by glycine hydroxymethyltransferase: glyA2 (DM39_5538), DM39_614, DM39_4973, glyA2 (DM39_6810).
* Prunasin => Mandelonitrile. Prunasin + H2O <=> Mandelonitrile + D-Glucose (R02558, EC 3.2.1.21). Catalysed by beta-glucosidase: DM39_3679, DM39_2501.
* Amygdalin => Prunasin. Prunasin + D-Glucose <=> Amygdalin + H2O (R02985, EC 3.2.1.21). Catalysed by beta-glucosidase: DM39_3679, DM39_2501.
* Lotaustralin => (2R)-2-Hydroxy-2-methylbutanenitrile. Lotaustralin + H2O <=> (2R)-2-Hydroxy-2-methylbutanenitrile + beta-D-Glucose (R10039, EC 3.2.1.21). Catalysed by beta-glucosidase: DM39_3679, DM39_2501.
* Linamarin => Acetone cyanohydrin. Linamarin + H2O <=> Acetone cyanohydrin + beta-D-Glucose (R10040, EC 3.2.1.21). Catalysed by beta-glucosidase: DM39_3679, DM39_2501.
